SRR9275334.asm1 (Gibbons-Lab/2021_microbiome_course_data): Inorganic Ion Transport and Metabolism
Organism: an organism or community that the file does not name
43 reactions and 36 genes.
The model file names no subsystems; reactions are grouped by the subsystem or pathway that their identifiers have in BiGG, VMH, KEGG or MetaCyc, so a group may be only a fragment of its pathway.

1. Copper (Cu+2) ABC transporter (periplasm) (CU2abcpp), EC 3.6.3.4
   ATP [cytosol] + Copper [cytosol] + H2O [cytosol] -> ADP [cytosol] + Copper [periplasm] + H+ [cytosol] + Phosphate [cytosol]
   Genes: k141_21_12 or k141_44_116

2. Iron (II) transport via ABC system (periplasm) (FE2abcpp)
   ATP [cytosol] + Fe2+ [periplasm] + H2O [cytosol] -> ADP [cytosol] + Fe2+ [cytosol] + H+ [cytosol] + Phosphate [cytosol]
   Genes: k141_29_39 or k141_38_39

3. Iron (II) transport in via proton symport (periplasm) (FE2t2pp)
   Fe2+ [periplasm] + H+ [periplasm] -> Fe2+ [cytosol] + H+ [cytosol]
   Genes: k141_19_5

4. Iron transport from ferric-dicitrate via ABC system (periplasm) (FE3DCITabcpp)
   ATP [cytosol] + Fe(III)dicitrate [periplasm] + H2O [cytosol] -> ADP [cytosol] + 2 Citrate [cytosol] + Iron (Fe3+) [cytosol] + H+ [cytosol] + Phosphate [cytosol]
   Genes: k141_23_44 or k141_27_20 or k141_34_21

5. Iron (III) transport via ABC system (periplasm to cytoplasm) (FE3abcpp), EC 3.6.3.30
   ATP [cytosol] + Iron (Fe3+) [periplasm] + H2O [cytosol] -> ADP [cytosol] + Iron (Fe3+) [cytosol] + H+ [cytosol] + Phosphate [cytosol]
   Genes: k141_29_80

6. Fe-enterobactin transport via ABC system (periplasm) (FEENTERabcpp), EC 3.6.3.34
   ATP [cytosol] + Fe-enterobactin [periplasm] + H2O [cytosol] -> ADP [cytosol] + Fe-enterobactin [cytosol] + H+ [cytosol] + Phosphate [cytosol]

7. Fe-enterobactin reduction (Fe(III)-unloading) (FEENTERR1)
   FADH2 + 2 Fe-enterobactin -> 2 Enterochelin + FAD + 2 Fe2+ + 2 H+  (cytosol)

8. Enterochelin transport (secretion periplasm) (FEENTERtex)
   Enterochelin [periplasm] + H+ [periplasm] -> Enterochelin [extracellular space] + H+ [cytosol]

9. Mercury (Hg+2) ABC transporter (periplasm) (HG2abcpp)
   ATP [cytosol] + H2O [cytosol] + Mercury charged 2 [cytosol] -> ADP [cytosol] + H+ [cytosol] + Mercury charged 2 [periplasm] + Phosphate [cytosol]
   Genes: k141_44_116

10. Potassium transport in via proton symport (periplasm) (Kt2pp)
   H+ [periplasm] + Potassium [periplasm] -> H+ [cytosol] + Potassium [cytosol]
   Genes: k141_40_57

11. Magnesium (Mg+2) ABC transporter (ubtake, periplasm) (MG2uabcpp), EC 3.6.3.2
   ATP [cytosol] + H2O [cytosol] + Magnesium [periplasm] -> ADP [cytosol] + H+ [cytosol] + Magnesium [cytosol] + Phosphate [cytosol]
   Genes: k141_28_47 or k141_44_235

12. Sodium proton antiporter (H:NA is 2) (periplasm) (NAt3_2pp)
   2 H+ [periplasm] + Sodium [cytosol] -> 2 H+ [cytosol] + Sodium [periplasm]
   Genes: k141_38_23

13. Ammonia reversible transport (periplasm) (NH4tpp)
   Ammonium [periplasm] <-> Ammonium [cytosol]
   Genes: k141_44_11 (can also be spontaneous)

14. O2 transport via diffusion (periplasm) (O2tpp)
   O2 [periplasm] <-> O2 [cytosol]
   Genes: none (spontaneous)

15. Phosphate reversible transport via symport (periplasm) (PIt2rpp)
   H+ [periplasm] + Phosphate [periplasm] -> H+ [cytosol] + Phosphate [cytosol]
   Genes: k141_39_27

16. Phosphate transport via ABC system (uptake, periplasm) (PIuabcpp), EC 3.6.3.27
   ATP [cytosol] + H2O [cytosol] + Phosphate [periplasm] -> ADP [cytosol] + H+ [cytosol] + 2 Phosphate [cytosol]
   Genes: (k141_56_5 and k141_56_7) or (k141_56_5 and k141_56_6 and k141_56_7) or (k141_56_5 and k141_56_6 and k141_56_7 and k141_56_8)

17. Salmochelin S4 Fe III transport via ABC system periplasm (SALCHS4FEabcpp)
   ATP [cytosol] + H2O [cytosol] + Salmochelin-S4-Fe-III [periplasm] -> ADP [cytosol] + H+ [cytosol] + Phosphate [cytosol] + Salmochelin-S4-Fe-III [cytosol]

18. Salmochelin S4 Fe III reduction Fe III unloading (SALCHS4FER1)
   FADH2 + 2 Salmochelin-S4-Fe-III -> FAD + 2 Fe2+ + 4 H+ + 2 Salmochelin-S4  (cytosol)

19. Salmochelin S4 transport secretion periplasm (SALCHS4tex)
   H+ [periplasm] + Salmochelin-S4 [periplasm] -> H+ [cytosol] + Salmochelin-S4 [extracellular space]

20. Selenite transport via diffusion, cytosol (SELTt)
   Selenite [extracellular space] <-> Selenite [cytosol]

21. Selenatenate transport via ABC system (periplasm) (SELabcpp)
   ATP [cytosol] + H2O [cytosol] + Selenate [periplasm] -> ADP [cytosol] + H+ [cytosol] + Phosphate [cytosol] + Selenate [cytosol]
   Genes: k141_27_100 or k141_29_177 or k141_29_39 or (k141_27_100 and k141_28_112)

22. SELt
   Selenate [extracellular space] <-> Selenate [cytosol]

23. Selenate transport via proton symport (periplasm) (SELtpp)
   2 H+ [periplasm] + Selenate [periplasm] -> 2 H+ [cytosol] + Selenate [cytosol]
   Genes: k141_29_177

24. Selenite ABC transporter (periplasm) (SLNTabcpp)
   ATP [cytosol] + H2O [cytosol] + Selenite [periplasm] -> ADP [cytosol] + H+ [cytosol] + Phosphate [cytosol] + Selenite [cytosol]
   Genes: k141_29_177

25. Selenite transport via proton symport (periplasm) (SLNTtpp)
   H+ [periplasm] + Selenite [periplasm] -> H+ [cytosol] + Selenite [cytosol]
   Genes: k141_29_177

26. Sulfate transport via ABC system (periplasm) (SULabcpp), EC 3.6.3.25
   ATP [cytosol] + H2O [cytosol] + Sulfate [periplasm] -> ADP [cytosol] + H+ [cytosol] + Phosphate [cytosol] + Sulfate [cytosol]
   Genes: k141_29_177 or k141_56_39 or (k141_27_100 and k141_28_112)

27. Thiosulfate transport via ABC system (periplasm) (TSULabcpp), EC 3.6.3.25
   ATP [cytosol] + H2O [cytosol] + Thiosulfate [periplasm] -> ADP [cytosol] + H+ [cytosol] + Phosphate [cytosol] + Thiosulfate [cytosol]
   Genes: k141_29_177 or (k141_27_100 and k141_28_112)

28. Cadmium (Cd+2) ABC transporter (periplasm) (CD2abcpp), EC 3.6.3.3, 3.6.3.46
   ATP [cytosol] + Cadmium [cytosol] + H2O [cytosol] -> ADP [cytosol] + Cadmium [periplasm] + H+ [cytosol] + Phosphate [cytosol]
   Genes: k141_21_12 or k141_44_116

29. Cadmium (+2) transport in via permease (no H+) (CD2tpp)
   Cadmium [periplasm] -> Cadmium [cytosol]

30. Cadmium (Cd+2) transport out via proton antiport (periplasm) (CD2t3pp)
   Cadmium [cytosol] + H+ [periplasm] -> Cadmium [periplasm] + H+ [cytosol]
   Genes: k141_28_135

31. Chloride transport out via proton antiport (2:1) (periplasm) (CLt3_2pp)
   2 Chloride [cytosol] + H+ [periplasm] -> 2 Chloride [periplasm] + H+ [cytosol]
   Genes: k141_38_18

32. Chloride ion transport in via diffusion (periplasm) (CLtipp)
   Chloride [periplasm] -> Chloride [cytosol]

33. Cobalt (Co+2) ABC transporter (periplasm) (COBALT2abcpp)
   ATP [cytosol] + Co2+ [cytosol] + H2O [cytosol] -> ADP [cytosol] + Co2+ [periplasm] + H+ [cytosol] + Phosphate [cytosol]
   Genes: k141_44_116 or (k141_19_59 and k141_54_2)

34. Cobalt II transport via ABC system periplasm I (Cobalt2abcppI)
   ATP [cytosol] + Co2+ [periplasm] + H2O [cytosol] -> ADP [cytosol] + Co2+ [cytosol] + H+ [cytosol] + Phosphate [cytosol]
   Genes: k141_29_113 or k141_54_2 or (k141_19_59 and k141_54_2)

35. Cobalt (Co+2) transport out via proton antiport (periplasm) (COBALT2t3pp)
   Co2+ [cytosol] + H+ [periplasm] -> Co2+ [periplasm] + H+ [cytosol]
   Genes: k141_28_135

36. Manganese (Mn+2) transport out via proton antiport (periplasm) (MN2t3pp)
   H+ [periplasm] + Manganese [cytosol] -> H+ [cytosol] + Manganese [periplasm]
   Genes: k141_28_135

37. Manganese Mn2 transport via ABC system periplasm (MNabc_1), EC 3.6.3.35
   ATP [cytosol] + H2O [cytosol] + Manganese [periplasm] -> ADP [cytosol] + H+ [cytosol] + Manganese [cytosol] + Phosphate [cytosol]
   Genes: k141_29_39 or k141_29_80 or (k141_29_39 and k141_29_40)

38. Nickle (Ni+2) ABC transporter (periplasm) (NI2abcpp), EC 3.6.3.24
   ATP [cytosol] + H2O [cytosol] + Nickel [cytosol] -> ADP [cytosol] + H+ [cytosol] + Nickel [periplasm] + Phosphate [cytosol]
   Genes: k141_29_201 or k141_29_202 or k141_44_116

39. Nickel transport via ABC system (uptake, periplasm) (NI2uabcpp), EC 3.6.3.24
   ATP [cytosol] + H2O [cytosol] + Nickel [periplasm] -> ADP [cytosol] + H+ [cytosol] + Nickel [cytosol] + Phosphate [cytosol]
   Genes: k141_28_47 or k141_28_56 or k141_54_2 or (k141_19_59 and k141_54_2) or (k141_28_54 and k141_28_55) or (k141_28_54 and k141_28_55 and k141_39_47) or (k141_28_54 and k141_29_204 and k141_39_47) or (k141_28_54 and k141_28_55 and k141_29_201 and k141_29_202)

40. Nickle (Ni+2) transport out via proton antiport (periplasm) (NI2t3pp)
   H+ [periplasm] + Nickel [cytosol] -> H+ [cytosol] + Nickel [periplasm]
   Genes: k141_28_135

41. Zinc (Zn+2) ABC transporter, efflux (periplasm) (ZN2abcpp), EC 3.6.3.5
   ATP [cytosol] + H2O [cytosol] + Zinc [cytosol] -> ADP [cytosol] + H+ [cytosol] + Phosphate [cytosol] + Zinc [periplasm]
   Genes: k141_21_12 or k141_44_116

42. Zinc (Zn+2) transport via ABC system (periplasm) (ZNabcpp), EC 3.6.3.5
   ATP [cytosol] + H2O [cytosol] + Zinc [periplasm] -> ADP [cytosol] + H+ [cytosol] + Phosphate [cytosol] + Zinc [cytosol]
   Genes: k141_23_44 or k141_29_39 or k141_34_21 or (k141_29_39 and k141_29_40)

43. Zinc (Zn+2) transport out via proton antiport (periplasm) (ZN2t3pp)
   H+ [periplasm] + Zinc [cytosol] -> H+ [cytosol] + Zinc [periplasm]
   Genes: k141_28_135

Genes: k141_21_12, k141_44_116, k141_28_135, k141_38_18, k141_19_59, k141_54_2, k141_29_113, k141_29_39, k141_38_39, k141_19_5, k141_23_44, k141_27_20, k141_34_21, k141_29_80, k141_40_57, k141_28_47, k141_44_235, k141_29_40, k141_38_23, k141_44_11, k141_29_201, k141_29_202, k141_28_56, k141_28_54, k141_28_55, k141_39_47, k141_29_204, k141_39_27, k141_56_5, k141_56_7, k141_56_6, k141_56_8, k141_27_100, k141_29_177, k141_28_112, k141_56_39